One subsystem of pkno (Chenmengpin/computational-biology), a genome-scale metabolic model of an organism or community that the file does not name: 4 reactions and 2 genes.

- H2O + O2 + Pyridoxamine ⇌ Hydrogenperoxide + Ammonium + Pyridoxal in the cytosol. Pyridoxal oxidase (EC 1.4.3.5), no gene assigned.
- H2O + O2 + Pyridoxal ⇌ 4-pyridoxicacid + Hydrogenperoxide in the cytosol. pyridoxal dehydrogenase (EC 1.2.3.8), encoded by PKNH_1106700 or PKNH_1349300.
- 4-pyridoxicacid [cytosol] + ATP [cytosol] + H2O [cytosol] ⇌ 4-pyridoxicacid [extracellular space] + ADP [cytosol] + H+ [cytosol] + Phosphate [cytosol]. 4-Pyridoxal secretion, no gene assigned.
- H+ + Nicotinamideadeninedinucleotidephosphate-reduced + Pyridoxal ⇌ Nicotinamideadeninedinucleotidephosphate + Pyridoxine in the cytosol. Pyridoxine:NADP+ 4-oxidoreductase (EC 1.1.1.65), no gene assigned.

Genes: PKNH_1106700, PKNH_1349300

Subsystem: Pyridoxal phosphate (Vitamin B6) metabolism